Pseudomonas_E_sp_S8_bc07_testmultiplegenomes (TheMEMOLab/SalmonMicrobialGenomeAtlas_SMGA): Glycolysis / Gluconeogenesis
Organism: an organism or community that the file does not name
18 reactions and 48 genes.
The model file names no subsystems; reactions are grouped by the subsystem or pathway that their identifiers have in BiGG, VMH, KEGG or MetaCyc, so a group may be only a fragment of its pathway.

- ATP + Oxaloacetate -> ADP + CO2 + Phosphoenolpyruvate in the cytosol. ATP oxaloacetate carboxy lyase transphosphorylatingphosphoenolpyruvate forming (EC 4.1.1.49), encoded by Pseudomonas_E_sp._S8_bc07__testmultiplegenomes.RAST.CDS.4166 or Pseudomonas_E_sp._S8_bc07__testmultiplegenomes.RAST.CDS.4165.
- H+ + ADP + Phosphoenolpyruvate -> ATP + Pyruvate in the cytosol. ATP pyruvate 2 O phosphotransferase (EC 2.7.1.40), encoded by Pseudomonas_E_sp._S8_bc07__testmultiplegenomes.RAST.CDS.2640 or Pseudomonas_E_sp._S8_bc07__testmultiplegenomes.RAST.CDS.5998.
- H+ + Thiamine diphosphate + Pyruvate -> CO2 + Hydroxy ethyl Thiamin diphosphate in the cytosol. pyruvate thiamin diphosphate acetaldehydetransferase decarboxylating (EC 1.2.4.1, 2.2.1.6, 4.1.1.1), encoded by (Pseudomonas_E_sp._S8_bc07__testmultiplegenomes.RAST.CDS.5572 and Pseudomonas_E_sp._S8_bc07__testmultiplegenomes.RAST.CDS.5573) or Pseudomonas_E_sp._S8_bc07__testmultiplegenomes.RAST.CDS.3936.
- Hydroxy ethyl Thiamin diphosphate + Lipoamide -> Thiamine diphosphate + S-Acetyldihydrolipoamide in the cytosol. R03270 (EC 1.2.4.1), encoded by Pseudomonas_E_sp._S8_bc07__testmultiplegenomes.RAST.CDS.3936.
- CoA + S-Acetyldihydrolipoamide -> Acetyl-CoA + Dihydrolipoamide in the cytosol. acetyl CoA enzyme N6 dihydrolipoyllysine S acetyltransferase (EC 2.3.1.12), encoded by Pseudomonas_E_sp._S8_bc07__testmultiplegenomes.RAST.CDS.3937 or Pseudomonas_E_sp._S8_bc07__testmultiplegenomes.RAST.CDS.3938.
- D-Glycerate 2-phosphate <-> H2O + Phosphoenolpyruvate in the cytosol. 2 phospho D glycerate hydro lyase phosphoenolpyruvate forming (EC 4.2.1.11), encoded by Pseudomonas_E_sp._S8_bc07__testmultiplegenomes.RAST.CDS.6246 or Pseudomonas_E_sp._S8_bc07__testmultiplegenomes.RAST.CDS.3189 or Pseudomonas_E_sp._S8_bc07__testmultiplegenomes.RAST.CDS.1117 or Pseudomonas_E_sp._S8_bc07__testmultiplegenomes.RAST.CDS.1118 or Pseudomonas_E_sp._S8_bc07__testmultiplegenomes.RAST.CDS.3190.
- NAD+ + Ethanol <-> H+ + NADH + Acetaldehyde in the cytosol. ethanol NAD plus oxidoreductase (EC 1.1.1.1, 1.1.1.71), encoded by Pseudomonas_E_sp._S8_bc07__testmultiplegenomes.RAST.CDS.1578 or Pseudomonas_E_sp._S8_bc07__testmultiplegenomes.RAST.CDS.5187 or Pseudomonas_E_sp._S8_bc07__testmultiplegenomes.RAST.CDS.6509 or Pseudomonas_E_sp._S8_bc07__testmultiplegenomes.RAST.CDS.651 or Pseudomonas_E_sp._S8_bc07__testmultiplegenomes.RAST.CDS.1736 or Pseudomonas_E_sp._S8_bc07__testmultiplegenomes.RAST.CDS.1735 or Pseudomonas_E_sp._S8_bc07__testmultiplegenomes.RAST.CDS.652 or Pseudomonas_E_sp._S8_bc07__testmultiplegenomes.RAST.CDS.2981.
- H2O + NAD+ + Acetaldehyde -> 2 H+ + NADH + Acetate in the cytosol. Acetaldehyde NAD plus oxidoreductase (EC 1.2.1.3, 1.2.1.5), encoded by Pseudomonas_E_sp._S8_bc07__testmultiplegenomes.RAST.CDS.1711 or Pseudomonas_E_sp._S8_bc07__testmultiplegenomes.RAST.CDS.2555 or Pseudomonas_E_sp._S8_bc07__testmultiplegenomes.RAST.CDS.630 or Pseudomonas_E_sp._S8_bc07__testmultiplegenomes.RAST.CDS.5343 or Pseudomonas_E_sp._S8_bc07__testmultiplegenomes.RAST.CDS.4935 or Pseudomonas_E_sp._S8_bc07__testmultiplegenomes.RAST.CDS.2214 or Pseudomonas_E_sp._S8_bc07__testmultiplegenomes.RAST.CDS.1710 or Pseudomonas_E_sp._S8_bc07__testmultiplegenomes.RAST.CDS.5406 or Pseudomonas_E_sp._S8_bc07__testmultiplegenomes.RAST.CDS.4731.
- ATP + CoA + Acetate -> H+ + Diphosphate + AMP + Acetyl-CoA in the cytosol. Acetate CoA ligase AMP forming (EC 6.2.1.1), encoded by (Pseudomonas_E_sp._S8_bc07__testmultiplegenomes.RAST.CDS.1178 or Pseudomonas_E_sp._S8_bc07__testmultiplegenomes.RAST.CDS.1179) or (Pseudomonas_E_sp._S8_bc07__testmultiplegenomes.RAST.CDS.5541 or Pseudomonas_E_sp._S8_bc07__testmultiplegenomes.RAST.CDS.5542 or Pseudomonas_E_sp._S8_bc07__testmultiplegenomes.RAST.CDS.6193).
- H2O + NADP+ + Acetaldehyde -> 2 H+ + NADPH + Acetate in the cytosol. Acetaldehyde NADP plus oxidoreductase (EC 1.2.1.3, 1.2.1.4, 1.2.1.5), encoded by Pseudomonas_E_sp._S8_bc07__testmultiplegenomes.RAST.CDS.3829.
- D-Glucose 1-phosphate <-> D-Glucose 6-phosphate in the cytosol. alpha D Glucose 1 phosphate 1 6 phosphomutase (EC 5.4.2.2, 5.4.2.5), encoded by Pseudomonas_E_sp._S8_bc07__testmultiplegenomes.RAST.CDS.4720 or Pseudomonas_E_sp._S8_bc07__testmultiplegenomes.RAST.CDS.941.
- D-Glycerate 2-phosphate <-> 3-Phospho-D-glycerate in the cytosol. 2 Phospho D glycerate 2 3 phosphomutase (EC 5.4.2.1, 5.4.2.11, 5.4.2.12), encoded by Pseudomonas_E_sp._S8_bc07__testmultiplegenomes.RAST.CDS.4098 or Pseudomonas_E_sp._S8_bc07__testmultiplegenomes.RAST.CDS.4099.
- ATP + 3-Phospho-D-glycerate <-> ADP + 3-Phospho-D-glyceroyl phosphate in the cytosol. ATP 3 phospho D glycerate 1 phosphotransferase (EC 2.7.2.3), encoded by Pseudomonas_E_sp._S8_bc07__testmultiplegenomes.RAST.CDS.5012.
- Phosphate + NAD+ + Glyceraldehyde 3-phosphate <-> H+ + NADH + 3-Phospho-D-glyceroyl phosphate in the cytosol. D glyceraldehyde 3 phosphate NAD plus oxidoreductase phosphorylating (EC 1.2.1.12, 1.2.1.59), encoded by Pseudomonas_E_sp._S8_bc07__testmultiplegenomes.RAST.CDS.6091.
- H+ + NADPH + 3-Phospho-D-glyceroyl phosphate -> Phosphate + NADP+ + Glyceraldehyde 3-phosphate in the cytosol. D glyceraldehyde 3 phosphate NADP plus oxidoreductase phosphorylating (EC 1.2.1.13, 1.2.1.59), encoded by Pseudomonas_E_sp._S8_bc07__testmultiplegenomes.RAST.CDS.6833.
- Glyceraldehyde 3-phosphate <-> Dihydroxyacetone phosphate in the cytosol. D glyceraldehyde 3 phosphate aldose ketose isomerase (EC 5.3.1.1), encoded by Pseudomonas_E_sp._S8_bc07__testmultiplegenomes.RAST.CDS.526 or Pseudomonas_E_sp._S8_bc07__testmultiplegenomes.RAST.CDS.3590.
- D-Glucose <-> glc_bD in the cytosol. D glucose 1 epimerase (EC 5.1.3.3), encoded by Pseudomonas_E_sp._S8_bc07__testmultiplegenomes.RAST.CDS.133.
- Beta D glucose 6 phosphate <-> D-Fructose 6-phosphate in the cytosol. beta D Glucose 6 phosphate ketol isomerase (EC 5.3.1.9), encoded by Pseudomonas_E_sp._S8_bc07__testmultiplegenomes.RAST.CDS.5544.